One subsystem of 487.517 (emmamglass/PATHGENN), a genome-scale metabolic model of Neisseria meningitidis: 5 reactions and 18 genes.
The model file names no subsystems; reactions are grouped by the subsystem or pathway that their identifiers have in BiGG, VMH, KEGG or MetaCyc, so a group may be only a fragment of its pathway.
The model names genes by KEGG entries, such as nme:NMB0802. These are probably homologs, not this organism's own genes.

- Selenocysteine + O-Phosphorylhomoserine ⇌ Selenocystathionine + Phosphate in the cytosol. O-phosphorylhomoserine phosphate-lyase (adding selenocysteine) (EC 2.5.1.48), encoded by nme:NMB0802.
- Selenite + 3 NADPH + 4 H+ ⇌ Selenide + 3 H2O + 3 NADP in the cytosol. Hydrogen selenide:NADP+ oxidoreductase (EC 1.8.1.-, 1.8.1.9), encoded by sali:L593_11230 or ipo:Ilyop_2474 or git:C6V83_10585 or hdl:HALDL1_09755 or myv:G155_13275 or nma:NMA1538.
- Methylselenic acid + 2 NADPH + 3 H+ ⇌ Methaneselenol + 2 H2O + 2 NADP in the cytosol. methaneselenol:NADP+ oxidoreductase (EC 1.8.1.9), encoded by sali:L593_11230 or ipo:Ilyop_2474 or git:C6V83_10585 or hdl:HALDL1_09755 or myv:G155_13275 or nma:NMA1538.
- Selenate + ATP ⇌ PPi + Adenylylselenate in the cytosol. ATP:selenate adenylyltransferase (EC 2.7.7.4), encoded by rpt:Rpal_0824 or eal:EAKF1_ch3242 or sno:Snov_3279 or met:M446_5479 or nma:NMA1365 or taz:TREAZ_1731 or pmob:HG718_01310 or nma:NMA1364 or brk:CWS35_01960.
- 5-Methyltetrahydropteroyltri-L-glutamate + Selenohomocysteine ⇌ Tetrahydropteroyltri-L-glutamate + Selenomethionine in the cytosol. 5-methyltetrahydropteroyltri-L-glutamate:L-selenohomocysteine Se-methyltransferase (EC 2.1.1.13, 2.1.1.14), encoded by daa:AKL17_2636 or nmx:NMA510612_1273.

Genes: nme:NMB0802, sali:L593_11230, ipo:Ilyop_2474, git:C6V83_10585, hdl:HALDL1_09755, myv:G155_13275, nma:NMA1538, rpt:Rpal_0824, eal:EAKF1_ch3242, sno:Snov_3279, met:M446_5479, nma:NMA1365, taz:TREAZ_1731, pmob:HG718_01310, nma:NMA1364, brk:CWS35_01960, daa:AKL17_2636, nmx:NMA510612_1273

Subsystem: Selenocompound metabolism